Valine, leucine and isoleucine degradation in Lactobacillus crispatus
Subsystem of Lactobacillus crispatus strain UMNLC24 (Tjmoutinho/Lactobacillus), a genome-scale metabolic model of Lactobacillus crispatus. It holds 3 reactions and 1 gene.
The model file names no subsystems; reactions are grouped by the subsystem or pathway that their identifiers have in BiGG, VMH, KEGG or MetaCyc, so a group may be only a fragment of its pathway.

1. acetyl-CoA:propanoyl-CoA 2-C-acetyltransferase (rxn00676_c), EC 2.3.1.16, 2.3.1.9
   Acetyl-CoA + Propionyl-CoA <-> CoA + 2-Methylacetoacetyl-CoA  (cytosol)
   Genes: 47770__SBML_DOTWSBML_DOT__peg_._940

2. L-Isoleucine:2-oxoglutarate aminotransferase (rxn01575_c), EC 2.6.1.42
   2-Oxoglutarate + L-Isoleucine -> L-Glutamate + 3MOP  (cytosol)

3. L-Leucine:2-oxoglutarate aminotransferase (rxn00806_c), EC 2.6.1.42, 2.6.1.6, 2.6.1.67
   2-Oxoglutarate + L-Leucine -> L-Glutamate + 4MOP  (cytosol)